A KEGG organism pathway
Organism: Kitasatospora purpeofusca (Prokaryotes > Bacteria > Actinomycetota > Kitasatospora)
Projected from a reference pathway through KEGG orthologs, so not all of it need apply to this organism.
Only part of this genome's gene assignments is listed here.

Reaction sequence 1:
1) Nitrate => Nitrite. Nitrite + Acceptor + H2O <=> Nitrate + Reduced acceptor (R00798, EC 1.7.99.-). Catalysed by assimilatory nitrate reductase electron transfer subunit: ACFCLZ_32905; nitrate reductase / nitrite oxidoreductase, beta subunit: narH (ACFCLZ_35700); nitrate reductase gamma subunit: narI (ACFCLZ_35710). Alternatively: Nitrate + Hydroquinone <=> Nitrite + Quinone + H2O (R09497, EC 1.7.5.1). Catalysed by nitrate reductase / nitrite oxidoreductase, beta subunit: narH; nitrate reductase gamma subunit: narI.
2) Nitrite => Ammonia. Ammonia + 3 NAD+ + 2 H2O <=> Nitrite + 3 NADH + 3 H+ (R00787, EC 1.7.1.15). Catalysed by nitrite reductase (NADH) small subunit: nirD (ACFCLZ_32915).

Name of this pathway: Nitrogen cycle - Kitasatospora purpeofusca
KEGG pathway kpur01310
Class: Pathway map

This map is essentially the same as map00910 Nitrogen metabolism, but an emphasis here is how chemical compounds are transformed as a biogeochemical cycle and how different microorganisms are involved in specific transformation processes represented by KEGG module M numbers. They include: nitrogen fixation of converting atmospheric nitrogen to ammonia by diazotrophs, such as Rhizobium and Klebsiella, nitrification or oxidation of ammonia to nitrite and nitrate by denitrifying bacteria, such as Nitrosospira, denitrification or reduction of nitrate ultimately to molecular nitrogen by denitrifying bacteria, such as Pseudomonas, dissimilatory nitrate reduction from nitrate to ammonia by many bacteria including Enterobacteria, and annamox or anaerobic ammonium oxidation for conversion of nitrite and ammonium ion directly to molecular nitrogen by certain Planctomycetota. In the nitrogen cycle, eukaryotes are involved only in the energy-consuming assimilatory nitrate reduction. More details of organism groups responsible for each transformation step can be viewed from Taxonomy mapping.

Modules complete in this genome:
  Dissimilatory nitrate reduction, nitrate => ammonia (M00530)
